One subsystem of KBase model GCF_000757825.1, a genome-scale metabolic model of Cedecea neteri: 12 reactions and 14 genes.
The model file names no subsystems; reactions are grouped by the subsystem or pathway that their identifiers have in BiGG, VMH, KEGG or MetaCyc, so a group may be only a fragment of its pathway.

reaction | equation | compartment | EC | gene rule | PMID
maltose glucohydrolase | H2O + Maltose → 2 D-Glucose | cytosol | 3.2.1.20 | JT31_RS19625 or JT31_RS07420 | -
Amylomaltase (maltotetraose) | Maltose + Maltotetraose ⇌ D-Glucose + Maltopentaose | cytosol | 2.4.1.25, 2.4.1.8, 3.2.1.20 | JT31_RS13560 | -
Amylomaltase (maltopentaose) | Maltose + Maltopentaose ⇌ D-Glucose + Maltohexaose | cytosol | 2.4.1.25, 2.4.1.8, 3.2.1.20 | JT31_RS13560 | -
alpha,alpha-Trehalose-6-phosphate phosphoglucohydrolase | H2O + Trehalose 6-phosphate ⇌ D-Glucose + D-glucose-6-phosphate | cytosol | 3.2.1.122, 3.2.1.93 | JT31_RS14740 | -
Amylomaltase (maltotriose) | Maltose + Amylotriose ⇌ D-Glucose + Maltotetraose | cytosol | 2.4.1.25, 2.4.1.8, 3.2.1.20 | JT31_RS13560 | -
alpha,alpha-Trehalose glucohydrolase | H2O + TRHL ⇌ 2 D-Glucose | cytosol | 3.2.1.28 | JT31_RS21900 | -
Sucrose 6-phosphate fructohydrolase | H2O + 6-Phosphosucrose ⇌ D-glucose-6-phosphate + D-Fructose | cytosol | 3.2.1.26 | JT31_RS17740 | -
ATP:alpha-D-glucose-1-phosphate adenylyltransferase | ATP + Glucose-1-phosphate ⇌ PPi + ADPglucose | cytosol | 2.7.7.27 | JT31_RS13515 | -
cellobiose glucohydrolase | H2O + CELB → 2 beta-D-Glucose | cytosol | 3.2.1.21 | (JT31_RS10400 and JT31_RS03230 and JT31_RS19705 and JT31_RS00080) or JT31_RS05660 | -
CTP:alpha-D-glucose-1-phosphate cytidylyltransferase | CTP + Glucose-1-phosphate ⇌ PPi + CDP-glucose | cytosol | 2.7.7.33 | JT31_RS20110 | -
Maltose-6'-phosphate 6-phosphoglucohydrolase | H2O + maltose-6-phosphate → D-Glucose + D-glucose-6-phosphate | cytosol | 3.2.1.122 | JT31_RS12850 | -
cellobiose glucohydrolase | H2O + CELB → 2 D-Glucose | cytosol | 3.2.1.21, 3.2.1.74 | JT31_RS10400 and JT31_RS03230 and JT31_RS19705 and JT31_RS00080 | -

Genes: JT31_RS19625, JT31_RS07420, JT31_RS13560, JT31_RS13515, JT31_RS10400, JT31_RS03230, JT31_RS19705, JT31_RS00080, JT31_RS05660, JT31_RS14740, JT31_RS17740, JT31_RS20110, JT31_RS12850, JT31_RS21900

Subsystem: Starch and sucrose metabolism